# De Novo Triacylglycerol Biosynthesis TG(22:4(7Z,10Z,13Z,16Z)/20:3(8Z,11Z,14Z)/22:5(4Z,7Z,10Z,13Z,16Z)) (SMP0036944, PW037846)

Organism: Homo sapiens
Category: Metabolic

## Summary
A triglyceride (TG, triacylglycerol, TAG, or triacylglyceride) is an ester derived from glycerol and three fatty acids. Triglycerides are the main constituents of body fat in humans and other animals, as well as vegetable fat. They are also present in the blood to enable the bidirectional transference of adipose fat and blood glucose from the liver, and are a major component of human skin oils. (Wikipedia) De novo biosynthesis of triglycerides is also known as the phosphatidic acid pathway, and it is mainly associated with the liver and adipose tissue. All membrane-localized enzymes are coloured dark green in the image. First, dihydroxyacetone phosphate (or glycerone phosphate) from glycolysis is used by the cytosolic enzyme glycerol-3-phosphate dehydrogenase [NAD(+)] to synthesize sn-glycerol 3-phosphate. Second, the mitochondrial outer membrane enzyme glycerol-3-phosphate acyltransferase esterifies an acyl-group to the sn-1 position of sn-glycerol 3-phosphate to form 1-acyl-sn-glycerol 3-phosphate (lysophosphatidic acid or LPA). The next three steps are localized to the endoplasmic reticulum membrane. The enzyme 1-acyl-sn-glycerol-3-phosphate acyltransferase converts LPA into phosphatidic acid (1,2-diacyl-sn-glycerol 3-phosphate) by esterifying an acyl-group to the sn-2 position of the glycerol backbone. Next, magnesium-dependent phosphatidate phosphatase catalyzes the conversion of phosphatidic acid into diacylglycerol. Last, the enzyme diacylglycerol O-acyltransferase synthesizes triacylglycerol from diacylglycerol and a fatty acyl-CoA.

## Reactions and transport
1. NADH + Dihydroxyacetone phosphate + Hydrogen Ion => NAD + Glycerol 3-phosphate; enzyme: Glycerol-3-phosphate dehydrogenase [NAD(+)], cytoplasmic (GPD1)
2. Glycerol 3-phosphate + Adrenoyl-CoA => Coenzyme A + LPA(22:4(7Z,10Z,13Z,16Z)/0:0); enzyme: Glycerol-3-phosphate acyltransferase 1, mitochondrial (GPAM)
3. LPA(22:4(7Z,10Z,13Z,16Z)/0:0) + Dihomo-gamma-Linolenoyl-CoA => Coenzyme A + PA(22:4(7Z,10Z,13Z,16Z)/20:3(8Z,11Z,14Z)); enzyme: 1-acyl-sn-glycerol-3-phosphate acyltransferase alpha (AGPAT1)
4. PA(22:4(7Z,10Z,13Z,16Z)/20:3(8Z,11Z,14Z)) + Water => DG(22:4(7Z,10Z,13Z,16Z)/20:3(8Z,11Z,14Z)/0:0) + Phosphate; enzyme: Phosphatidate phosphatase LPIN1 (LPIN1)
5. DG(22:4(7Z,10Z,13Z,16Z)/20:3(8Z,11Z,14Z)/0:0) + Osbondoyl-CoA => Coenzyme A + TG(22:4(7Z,10Z,13Z,16Z)/20:3(8Z,11Z,14Z)/22:5(4Z,7Z,10Z,13Z,16Z)); enzyme: Diacylglycerol O-acyltransferase 1 (DGAT1)

## Linked pathways
Glycolysis via Dihydroxyacetone phosphate

## Proteins
Glycerol-3-phosphate acyltransferase 1, mitochondrial (GPAM, Q9HCL2); Glycerol-3-phosphate dehydrogenase [NAD(+)], cytoplasmic (GPD1, P21695); 1-acyl-sn-glycerol-3-phosphate acyltransferase alpha (AGPAT1, Q99943); Diacylglycerol O-acyltransferase 1 (DGAT1, O75907); Phosphatidate phosphatase LPIN1 (LPIN1, Q14693)

## Metabolites
Adrenoyl-CoA; Coenzyme A; DG(22:4(7Z,10Z,13Z,16Z)/20:3(8Z,11Z,14Z)/0:0); Dihomo-gamma-Linolenoyl-CoA; Dihydroxyacetone phosphate; Glycerol 3-phosphate; Hydrogen Ion; LPA(22:4(7Z,10Z,13Z,16Z)/0:0); NAD; NADH; Osbondoyl-CoA; PA(22:4(7Z,10Z,13Z,16Z)/20:3(8Z,11Z,14Z)); Phosphate; TG(22:4(7Z,10Z,13Z,16Z)/20:3(8Z,11Z,14Z)/22:5(4Z,7Z,10Z,13Z,16Z)); Water

## References
PMID 18238778, PMID 21873652, PMID 16214399, PMID 8944226, PMID 24549054, PMID 7772607, PMID 14702039, PMID 17974005